One subsystem of panAtopobium_vaginae (korem-lab/pymgpipe), a genome-scale metabolic model of an organism or community that the file does not name: 105 reactions.

- ATP + H2O => ADP + H+ + phosphate in the cytosol. Demand for ATP, Cytosolic, no gene assigned.
Boundary reactions, cytosol, leaves the system: 5-deoxyribose.
Boundary reactions, cytosol, both ways: 4,5-dihydroxy-2,3-pentanedione; Produced biomass; Peptidoglycan polymer (n-1 subunits).
Boundary reactions, extracellular space, both ways: meso-2,6-Diaminoheptanedioate; 7-Aminoclonazepam; Acetate; N-acetyl-D-glucosamine; L-alanine; L-alanyl-L-aspartate; L-alanyl-L-glutamine; L-alanyl-L-glutamate; L-alanylglycine; L-alanyl-L-histidine; L-alanyl-L-leucine; L-alanyl-L-threonine; 7-Amino Nitrozepam; L-arabinose; Arbutin; L-arginine; calcium(2+); Cadmium; cellobiose; L-cysteinylglycine; Chloramphenicol; Chloride; Carbon dioxide; Co2+; Cu2+; Clonazepam; Fe2+; Fe3+; Folate; D-Fructose; D-Galactose; galactitol; D-Glucosamine; D-glucose; L-glutamine; Glycyl-L-asparagine; Glycyl-L-aspartate; Glycerol; Gly-Cys; Glycyl-L-glutamine; Glycyl-L-glutamate; Glycylleucine; Glycyl-L-methionine; Glycylphenylalanine; Glycylproline; Glycyl-L-tyrosine; proton; Water; Hg2+; L-histidine; Hypoxanthine; L-isoleucine; potassium; Lactulose; lanosterol; L-leucine; Maltose; D-Mannose; D-Methionine; L-methionine; L-methionyl-L-alanine; L-methionine-R-sulfoxide; L-Methionine Sulfoxide; magnesium; Mn2+; D-Mannitol; Menaquinone 7; Sodium; Nicotinate; Nitrosochloramphenicol; Ammonium; Nitrazepam, Benzalin, Neozepam; O2; octadecanoate (n-C18:0); Ornithine; Lead; Protoheme; hydrogenphosphate; (R)-Pantothenate; Diphosphate; Putrescine; Ubiquinone-8; Riboflavin; Salicin; D-glucitol; Siroheme; sulfate; Spermidine; Sucrose; Thiamin; L-threonine; Trehalose; L-tryptophan; L-tyrosine; uracil; L-valine; Zinc.
Boundary reactions, cytosol, enters the system: DNA replication; Protein biosynthesis; RNA transcription.

Subsystem: Exchange/demand reaction